akk_GCF_018847015.1 (Zhangjyfree/fast-mic-manuscript): L-glutamate degradation IX (via 4-aminobutanoate)
Organism: an organism or community that the file does not name
3 reactions and 1 gene.

- H+ + L-Glutamate => CO2 + GABA in the cytosol. L-glutamate 1-carboxy-lyase (4-aminobutanoate-forming) (EC 4.1.1.15), encoded by NZ_CP072018_1_1512. KEGG R00261; MetaNetX MNXR95942.
- H+ + L-Aspartate => CO2 + beta-Alanine in the cytosol. L-aspartate 1-carboxy-lyase (beta-alanine-forming) (EC 4.1.1.15), encoded by NZ_CP072018_1_1512. KEGG R00489; MetaNetX MNXR96077.
- H+ + L-Cysteate => CO2 + Taurine in the cytosol. 3-Sulfo-L-alanine carboxy-lyase (taurine-forming) (EC 4.1.1.15), encoded by NZ_CP072018_1_1512. KEGG R01682; MetaNetX MNXR101032.